Unassigned in Staphylococcus epidermidis VCU041
Subsystem of AGORA2 Staphylococcus epidermidis VCU041, a genome-scale metabolic model of Staphylococcus epidermidis VCU041, version 2.01. It holds 4 reactions and 7 genes.

reaction | equation | compartment | EC | gene rule | PMID
Oxaloacetate Decarboxylase | H+ + Oxaloacetate → CO2 + Pyruvate | cytosol | 1.1.1.38, 1.1.1.40, 4.1.1.-, 4.1.1.3 | mvaD or SEVCU041_RS07370 | -
ATP:(R)-Glycerate 3-Phosphotransferase Ec:2.7.1.31 | ATP + D-glycerate → 3-Phospho-D-glycerate + ADP + H+ | cytosol | 2.7.1.31 | SEVCU041_RS11210 or WP_002456129.1 or SEVCU041_RS06985 or WP_002470186.1 | -
Isocitrate:NADP+ Oxidoreductase (Decarboxylating) Ec:1.1.1.42 | Isocitrate + NADP+ ⇌ oxalatosuccinate(3-) + H+ + NADPH | cytosol | 1.1.1.42 | SEVCU041_RS10575 | -
Oxalosuccinate:NADP+ Oxidoreductase (Decarboxylating) Ec:1.1.1.42 | oxalatosuccinate(3-) + H+ → 2-Oxoglutarate + CO2 | cytosol | 1.1.1.42 | SEVCU041_RS10575 | -